A KEGG organism pathway
Organism: Staphylococcus aureus subsp. aureus ED98 (Prokaryotes > Bacteria > Bacilli > Staphylococcus)
The steps and any description are KEGG's general ones. This genome's genes are matched to them by orthology.

Reactions
Acetyl-CoA <=> Acetoacetyl-CoA. 2 Acetyl-CoA <=> CoA + Acetoacetyl-CoA (R00238, EC 2.3.1.9). Catalysed by acetyl-CoA C-acetyltransferase: SAAV_0322, atoB (SAAV_0538).
Acetoacetyl-CoA + Acetyl-CoA => (S)-3-Hydroxy-3-methylglutaryl-CoA. (S)-3-Hydroxy-3-methylglutaryl-CoA + CoA <=> Acetyl-CoA + H2O + Acetoacetyl-CoA (R01978, EC 2.3.3.10). Catalysed by hydroxymethylglutaryl-CoA synthase: SAAV_2612.
4-Aminobutanoate <=> Succinate semialdehyde. 4-Aminobutanoate + 2-Oxoglutarate <=> Succinate semialdehyde + L-Glutamate (R01648, EC 2.6.1.19). Catalysed by 4-aminobutyrate aminotransferase: SAAV_2670.
Succinate <=> Fumarate. Quinone + Succinate <=> Hydroquinone + Fumarate (R02164, EC 1.3.5.1). Catalysed by succinate dehydrogenase flavoprotein subunit: sdhA (SAAV_1116); succinate dehydrogenase iron-sulfur subunit: sdhB (SAAV_1117); succinate dehydrogenase cytochrome b subunit: sdhC (SAAV_1115).
Pyruvate => Acetyl-CoA. Acetyl-CoA + Formate <=> CoA + Pyruvate (R00212, EC 2.3.1.54). Catalysed by formate C-acetyltransferase: pflB (SAAV_0191).
Pyruvate => (S)-2-Acetolactate. (S)-2-Acetolactate + CO2 <=> 2 Pyruvate (R00226, EC 2.2.1.6). Catalysed by acetolactate synthase I/II/III large subunit: ilvB (SAAV_2102), budB (SAAV_2268); acetolactate synthase I/III small subunit: SAAV_2103.
(S)-2-Acetolactate => (R)-Acetoin. (S)-2-Acetolactate <=> (R)-Acetoin + CO2 (R02948, EC 4.1.1.5). Catalysed by acetolactate decarboxylase: budA1 (SAAV_2267), budA2 (SAAV_2667).
(R)-Acetoin <=> (R,R)-Butane-2,3-diol. (R,R)-Butane-2,3-diol + NAD+ <=> (R)-Acetoin + NADH + H+ (R02946, EC 1.1.1.4). Catalysed by meso-butanediol dehydrogenase / (S,S)-butanediol dehydrogenase / diacetyl reductase: SAAV_0094.
Diacetyl => (R)-Acetoin. (R)-Acetoin + NAD+ <=> Diacetyl + NADH + H+ (R02855, EC 1.1.1.303). Catalysed by meso-butanediol dehydrogenase / (S,S)-butanediol dehydrogenase / diacetyl reductase: SAAV_0094.
Diacetyl => (S)-Acetoin. Diacetyl + NADH + H+ <=> (S)-Acetoin + NAD+ (R09078, EC 1.1.1.304). Catalysed by meso-butanediol dehydrogenase / (S,S)-butanediol dehydrogenase / diacetyl reductase: SAAV_0094; meso-butanediol dehydrogenase / (S,S)-butanediol dehydrogenase / diacetyl reductase: SAAV_2538.
(S)-Acetoin <=> (S,S)-Butane-2,3-diol. (S,S)-Butane-2,3-diol + NAD+ <=> (S)-Acetoin + NADH + H+ (R03707, EC 1.1.1.76). Catalysed by meso-butanediol dehydrogenase / (S,S)-butanediol dehydrogenase / diacetyl reductase: SAAV_0094; meso-butanediol dehydrogenase / (S,S)-butanediol dehydrogenase / diacetyl reductase: SAAV_2538.
Pyruvate => Acetyl-CoA. 2 Reduced ferredoxin + Acetyl-CoA + CO2 + 2 H+ <=> 2 Oxidized ferredoxin + Pyruvate + CoA (R01196, EC 1.2.7.11). Catalysed by 2-oxoglutarate/2-oxoacid ferredoxin oxidoreductase subunit alpha: SAAV_1264; 2-oxoglutarate/2-oxoacid ferredoxin oxidoreductase subunit beta: SAAV_1265.
Butanal => Butanoyl-CoA. Butanal + CoA + NAD+ <=> Butanoyl-CoA + NADH + H+ (R01172, EC 1.2.1.10). Catalysed by acetaldehyde dehydrogenase / alcohol dehydrogenase: SAAV_0116.
(S)-3-Hydroxybutanoyl-CoA <=> Acetoacetyl-CoA. (S)-3-Hydroxybutanoyl-CoA + NAD+ <=> Acetoacetyl-CoA + NADH + H+ (R01975, EC 1.1.1.35). Catalysed by 3-hydroxyacyl-CoA dehydrogenase: SAAV_0197.
meso-2,3-Butanediol <=> (R)-Acetoin. meso-2,3-Butanediol + NAD+ <=> (R)-Acetoin + NADH + H+ (R10505, EC 1.1.1.-). Catalysed by meso-butanediol dehydrogenase / (S,S)-butanediol dehydrogenase / diacetyl reductase: SAAV_0094; meso-butanediol dehydrogenase / (S,S)-butanediol dehydrogenase / diacetyl reductase: SAAV_2538.

The pathway described above: Butanoate metabolism - Staphylococcus aureus subsp. aureus ED98
KEGG pathway sad00650
Class: Metabolism > Carbohydrate metabolism
